Pyruvate metabolism in Paenibacillus antibioticophila GD11
Subsystem of EMBL GEMs Paenibacillus antibioticophila GD11, a genome-scale metabolic model of Paenibacillus antibioticophila GD11. It holds 10 reactions and 11 genes.
The model file names no subsystems; reactions are grouped by the subsystem or pathway that their identifiers have in BiGG, VMH, KEGG or MetaCyc, so a group may be only a fragment of its pathway.

1. Acetate kinase, EC 2.7.2.15
   Acetate + ATP <=> Acetyl phosphate + ADP  (cytosol)
   Genes: WP_044478879.1

2. Phosphotransacetylase, EC 2.3.1.8
   Acetyl-CoA + Phosphate <=> Acetyl phosphate + CoA  (cytosol)

3. Acetyl-CoA synthetase, EC 6.2.1.1
   Acetate + ATP + CoA => Acetyl-CoA + AMP + Diphosphate  (cytosol)
   Genes: WP_044479203.1

4. Acetaldehyde dehydrogenase (acetylating), EC 1.2.1.10
   Acetaldehyde + CoA + NAD+ <=> Acetyl-CoA + H+ + NADH  (cytosol)
   Genes: WP_044479149.1

5. D-Lactaldehyde NAD+ oxidoreductase (glutathione-formylating)
   Reduced glutathione + D-Lactaldehyde + NAD+ <=> H+ + (R)-S-Lactoylglutathione + NADH  (cytosol)
   Genes: WP_044478594.1 or WP_081671634.1

6. Pyruvate formate lyase, EC 2.3.1.54
   CoA + Pyruvate => Acetyl-CoA + Formate  (cytosol)
   Genes: WP_044479148.1 or (WP_044479147.1 and WP_044479148.1)

7. Pyruvate synthase
   CoA + 2 Flavodoxin semi oxidized + Pyruvate => Acetyl-CoA + CO2 + 2 Flavodoxin reduced + H+  (cytosol)

8. Pyruvate decarboxylase, EC 4.1.1.1
   H+ + Pyruvate => Acetaldehyde + CO2  (cytosol)
   Genes: WP_044477450.1

9. Alcohol dehydrogenase  reverse rxn  acetaldehyde   ethanol, EC 1.1.1.71
   Acetaldehyde + H+ + NADH => Ethanol + NAD+  (cytosol)
   Genes: WP_044478014.1 or WP_044478448.1

10. Alcohol dehydrogenase (ethanol), EC 1.1.1.71
   Ethanol + NAD+ <=> Acetaldehyde + H+ + NADH  (cytosol)
   Genes: WP_044477450.1 or WP_044478014.1 or WP_044478448.1 or WP_044478594.1 or WP_044481534.1